Andres (Talon-Jost/SynCom): tunicamycin biosynthesis
Organism: an organism or community that the file does not name
30 reactions and 4 genes.

1. NAD+ phosphohydrolase (rxn00076_c0), EC 3.6.1.22
   H2O + NAD → 2 H+ + AMP + Nicotinamide ribonucleotide  (cytosol)
   Genes: gnl_DSMZ_unitig_0_quiver_consensus_1038690_1039283 or gnl_DSMZ_unitig_0_quiver_consensus_3010498_3011316 or gnl_DSMZ_unitig_0_quiver_consensus_6864770_6865219
   KEGG R00103; MetaNetX MNXR101861

2. Nicotinamide ribonucleotide phosphohydrolase (rxn01670_c0), EC 3.1.3.5
   H2O + Nicotinamide ribonucleotide → Phosphate + N-Ribosylnicotinamide  (cytosol)
   Genes: gnl_DSMZ_unitig_0_quiver_consensus_1357004_1357747
   KEGG R02323; MetaNetX MNXR101970

3. FAD nucleotidohydrolase (rxn00121_c0), EC 3.6.1.23, 3.6.1.9, 3.6.1.19
   H2O + FAD → 2 H+ + AMP + FMN  (cytosol)
   Genes: gnl_DSMZ_unitig_0_quiver_consensus_1038690_1039283 or gnl_DSMZ_unitig_0_quiver_consensus_6864770_6865219
   KEGG R00160; MetaNetX MNXR99209

4. Adenosine 5'-monophosphate phosphohydrolase (rxn00132_c0), EC 3.1.3.5
   H2O + AMP → Phosphate + Adenosine  (cytosol)
   Genes: gnl_DSMZ_unitig_0_quiver_consensus_1357004_1357747
   KEGG R00183; MetaNetX MNXR102037

5. UDP-glucose glucophosphohydrolase (rxn00212_c0), EC 3.6.1.23, 3.6.1.9, 3.6.1.19
   H2O + UDP-glucose → 2 H+ + UMP + Glucose-1-phosphate  (cytosol)
   Genes: gnl_DSMZ_unitig_0_quiver_consensus_1038690_1039283 or gnl_DSMZ_unitig_0_quiver_consensus_6864770_6865219
   MetaNetX MNXR105070

6. Uridine 5'-monophosphate phosphohydrolase (rxn00708_c0), EC 3.1.3.5
   H2O + UMP → Phosphate + Uridine  (cytosol)
   Genes: gnl_DSMZ_unitig_0_quiver_consensus_1357004_1357747
   KEGG R00963; MetaNetX MNXR102032

7. GTP diphosphohydrolase (diphosphate-forming) (rxn00301_c0), EC 3.6.1.23, 3.6.1.9, 3.6.1.19
   H2O + GTP → PPi + 2 H+ + GMP  (cytosol)
   Genes: gnl_DSMZ_unitig_0_quiver_consensus_1038690_1039283 or gnl_DSMZ_unitig_0_quiver_consensus_6864770_6865219
   KEGG R00426; MetaNetX MNXR102052

8. Guanosine 5'-monophosphate phosphohydrolase (rxn00913_c0), EC 3.1.3.5
   H2O + GMP → Phosphate + Guanosine  (cytosol)
   Genes: gnl_DSMZ_unitig_0_quiver_consensus_1357004_1357747
   KEGG R01227; MetaNetX MNXR100381

9. 3'-phosphoadenylyl-sulfate sulfohydrolase (rxn00359_c0), EC 3.6.1.23, 3.6.1.9, 3.6.1.19
   H2O + 3-phosphoadenylylsulfate → 2 H+ + Adenosine 3-5-bisphosphate + Sulfate  (cytosol)
   Genes: gnl_DSMZ_unitig_0_quiver_consensus_1038690_1039283 or gnl_DSMZ_unitig_0_quiver_consensus_6864770_6865219
   KEGG R00507; MetaNetX MNXR102378

10. Cytidine-5'-monophosphate phosphohydrolase (rxn00363_c0), EC 3.1.3.5
   H2O + CMP → Phosphate + Cytidine  (cytosol)
   Genes: gnl_DSMZ_unitig_0_quiver_consensus_1357004_1357747
   KEGG R00511; MetaNetX MNXR102034

11. Uridine triphosphate pyrophosphohydrolase (rxn00463_c0), EC 3.6.1.23, 3.6.1.9, 3.6.1.19
   H2O + UTP → PPi + 2 H+ + UMP  (cytosol)
   Genes: gnl_DSMZ_unitig_0_quiver_consensus_1038690_1039283 or gnl_DSMZ_unitig_0_quiver_consensus_6864770_6865219
   KEGG R00662; MetaNetX MNXR102055

12. Inosine 5'-triphosphate pyrophosphohydrolase (rxn00514_c0), EC 3.6.1.23, 3.6.1.9, 3.6.1.19
   H2O + ITP → PPi + 2 H+ + IMP  (cytosol)
   Genes: gnl_DSMZ_unitig_0_quiver_consensus_1038690_1039283 or gnl_DSMZ_unitig_0_quiver_consensus_6864770_6865219
   KEGG R00720; MetaNetX MNXR102056

13. Inosine 5'-monophosphate phosphohydrolase (rxn00831_c0), EC 3.1.3.5
   H2O + IMP → Phosphate + Inosine  (cytosol)
   Genes: gnl_DSMZ_unitig_0_quiver_consensus_1357004_1357747
   KEGG R01126; MetaNetX MNXR102030

14. Thymidylate 5'-phosphohydrolase (rxn01145_c0), EC 3.1.3.5
   H2O + dTMP → Phosphate + Thymidine  (cytosol)
   Genes: gnl_DSMZ_unitig_0_quiver_consensus_1357004_1357747
   KEGG R01569; MetaNetX MNXR102035

15. 2'-Deoxycytidine 5'-monophosphate phosphohydrolase (rxn01218_c0), EC 3.1.3.5
   H2O + dCMP → Phosphate + Deoxycytidine  (cytosol)
   Genes: gnl_DSMZ_unitig_0_quiver_consensus_1357004_1357747
   KEGG R01664; MetaNetX MNXR102033

16. 2'-Deoxyguanosine 5'-triphosphate diphosphohydrolase (rxn01351_c0), EC 3.6.1.23, 3.6.1.9, 3.6.1.19
   H2O + dGTP → PPi + 2 H+ + dGMP  (cytosol)
   Genes: gnl_DSMZ_unitig_0_quiver_consensus_1038690_1039283 or gnl_DSMZ_unitig_0_quiver_consensus_6864770_6865219
   KEGG R01855; MetaNetX MNXR102049

17. 2'-Deoxyguanosine 5'-monophosphate phosphohydrolase (rxn01445_c0), EC 3.1.3.5
   H2O + dGMP → Phosphate + Deoxyguanosine  (cytosol)
   Genes: gnl_DSMZ_unitig_0_quiver_consensus_1357004_1357747
   KEGG R01968; MetaNetX MNXR102038

18. 2'-Deoxyadenosine 5'-monophosphate phosphohydrolase (rxn01507_c0), EC 3.1.3.5
   H2O + dAMP → Phosphate + Deoxyadenosine  (cytosol)
   Genes: gnl_DSMZ_unitig_0_quiver_consensus_1357004_1357747
   KEGG R02088; MetaNetX MNXR102036

19. dUTP nucleotidohydrolase (rxn01519_c0), EC 3.6.1.23, 3.6.1.9, 3.6.1.19
   H2O + dUTP → PPi + 2 H+ + dUMP  (cytosol)
   Genes: gnl_DSMZ_unitig_0_quiver_consensus_1038690_1039283 or gnl_DSMZ_unitig_0_quiver_consensus_6864770_6865219
   KEGG R02100; MetaNetX MNXR97822

20. 2'-Deoxyuridine 5'-monophosphate phosphohydrolase (rxn01521_c0), EC 3.1.3.5
   H2O + dUMP → Phosphate + Deoxyuridine  (cytosol)
   Genes: gnl_DSMZ_unitig_0_quiver_consensus_1357004_1357747
   KEGG R02102; MetaNetX MNXR102028

21. XTP pyrophosphohydrolase (rxn01962_c0), EC 3.6.1.23, 3.6.1.9, 3.6.1.19
   H2O + XTP → PPi + 2 H+ + XMP  (cytosol)
   Genes: gnl_DSMZ_unitig_0_quiver_consensus_1038690_1039283 or gnl_DSMZ_unitig_0_quiver_consensus_6864770_6865219
   KEGG R02720; MetaNetX MNXR102051

22. Xanthosine 5'-phosphate phosphohydrolase (rxn01961_c0), EC 3.1.3.5
   H2O + XMP → Phosphate + Xanthosine  (cytosol)
   Genes: gnl_DSMZ_unitig_0_quiver_consensus_1357004_1357747
   KEGG R02719; MetaNetX MNXR102029

23. Deamino-NAD+ nucleotidohydrolase (rxn02154_c0), EC 3.6.1.22
   H2O + Deamido-NAD → 2 H+ + AMP + Nicotinate ribonucleotide  (cytosol)
   Genes: gnl_DSMZ_unitig_0_quiver_consensus_1038690_1039283 or gnl_DSMZ_unitig_0_quiver_consensus_3010498_3011316 or gnl_DSMZ_unitig_0_quiver_consensus_6864770_6865219
   KEGG R03004; MetaNetX MNXR97624

24. Nicotinate D-ribonucleotide phosphohydrolase (rxn02400_c0), EC 3.1.3.5
   H2O + Nicotinate ribonucleotide → Phosphate + Nicotinate D-ribonucleoside  (cytosol)
   Genes: gnl_DSMZ_unitig_0_quiver_consensus_1357004_1357747
   KEGG R03346; MetaNetX MNXR102027

25. Dephospho-CoA nucleotidohydrolase (rxn02176_c0), EC 3.6.1.23, 3.6.1.9, 3.6.1.19
   H2O + Dephospho-CoA → 2 H+ + AMP + Phosphopantetheine  (cytosol)
   Genes: gnl_DSMZ_unitig_0_quiver_consensus_1038690_1039283 or gnl_DSMZ_unitig_0_quiver_consensus_6864770_6865219
   KEGG R03036; MetaNetX MNXR97763

26. 2'-Deoxyinosine-5'-triphosphate pyrophosphohydrolase (rxn02518_c0), EC 3.6.1.23, 3.6.1.9, 3.6.1.19
   H2O + dITP → PPi + 2 H+ + dIMP  (cytosol)
   Genes: gnl_DSMZ_unitig_0_quiver_consensus_1038690_1039283 or gnl_DSMZ_unitig_0_quiver_consensus_6864770_6865219
   KEGG R03531; MetaNetX MNXR102050

27. 5'-nucleotidase (dIMP) (rxn09010_c0), EC 3.1.3.5
   H2O + dIMP → Phosphate + Deoxyinosine  (cytosol)
   Genes: gnl_DSMZ_unitig_0_quiver_consensus_1357004_1357747

28. 5'-ribonucleotide phosphohydrolase (rxn05050_c0), EC 3.1.3.5
   H2O + 5'-Ribonucleotide → Phosphate + H+ + Ribonucleoside  (cytosol)
   Genes: gnl_DSMZ_unitig_0_quiver_consensus_1357004_1357747
   KEGG R07297; MetaNetX MNXR110972

29. Dinucleotide nucleotidohydrolase (rxn05763_c0), EC 3.6.1.23, 3.6.1.9, 3.6.1.19
   H2O + Dinucleotide → 2 Mononucleotide  (cytosol)
   Genes: gnl_DSMZ_unitig_0_quiver_consensus_1038690_1039283 or gnl_DSMZ_unitig_0_quiver_consensus_6864770_6865219
   KEGG R00056; MetaNetX MNXR106363

30. inosine triphosphate pyrophosphatase (rxn11771_c0), EC 3.6.1.23, 3.6.1.9, 3.6.1.19
   H2O + 6-Thioinosine-5'-triphosphate → PPi + H+ + 6-Thioinosine 5'-monophosphate  (cytosol)
   Genes: gnl_DSMZ_unitig_0_quiver_consensus_1038690_1039283 or gnl_DSMZ_unitig_0_quiver_consensus_6864770_6865219
   KEGG R08243; MetaNetX MNXR111800

Genes: gnl_DSMZ_unitig_0_quiver_consensus_1038690_1039283, gnl_DSMZ_unitig_0_quiver_consensus_3010498_3011316, gnl_DSMZ_unitig_0_quiver_consensus_6864770_6865219, gnl_DSMZ_unitig_0_quiver_consensus_1357004_1357747